2702.336 (emmamglass/Gardnerella_Pangenome): Pentose phosphate pathway
Organism: Gardnerella vaginalis
13 reactions and 17 genes.
The model file names no subsystems; reactions are grouped by the subsystem or pathway that their identifiers have in BiGG, VMH, KEGG or MetaCyc, so a group may be only a fragment of its pathway.
Gene identifiers with a prefix, such as gvg:HMPREF0421_20388, appear to be sequence matches in KEGG and can belong to other species.

1. Phosphoglucomutase (rxn34262_c), EC 5.4.2.2, 5.4.2.7
   Ribose 1-phosphate <-> alpha-D-Ribose 5-phosphate  (cytosol)
   Genes: gvg:HMPREF0421_20388 or sll:SLITO_v1c08020

2. Transketolase (rxn34273_c), EC 2.2.1.1
   D-Xylulose5-phosphate + alpha-D-Ribose 5-phosphate <-> Glyceraldehyde3-phosphate + Sedoheptulose7-phosphate  (cytosol)
   Genes: gva:HMPREF0424_0902

3. Transaldolase (rxn33318_c), EC 2.2.1.2
   Sedoheptulose7-phosphate + Glyceraldehyde3-phosphate <-> D-fructose-6-phosphate + D-Erythrose4-phosphate  (cytosol)
   Genes: gva:HMPREF0424_0903

4. D-Fructose 6-phosphate:D-glyceraldehyde-3-phosphate glycolaldehyde transferase (rxn27536_c), EC 2.2.1.1
   D-Xylulose5-phosphate + D-Erythrose4-phosphate <-> Glyceraldehyde3-phosphate + 6-O-phosphonato-beta-D-fructofuranose  (cytosol)
   Genes: gva:HMPREF0424_0902

5. 6-phosphoglucose dehydrogenase (rxn38115_c), EC 1.1.1.49
   NADP + beta-D-Glucose 6-phosphate <-> NADPH + H+ + 6-phospho-D-glucono-1-5-lactone  (cytosol)
   Genes: gva:HMPREF0424_0185

6. 6-Phosphogluconolactonase (rxn19018_c), EC 3.1.1.31
   6-phospho-D-glucono-1-5-lactone + H2O <-> 6-Phospho-D-gluconate + H+  (cytosol)
   Genes: gva:HMPREF0424_0183

7. Phosphogluconate Dehydrogenase (Decarboxylating) (rxn38009_c), EC 1.1.1.351, 1.1.1.44
   NADP + 6-Phospho-D-gluconate <-> NADPH + CO2 + D-Ribulose5-phosphate  (cytosol)
   Genes: gva:HMPREF0424_0180 or snu:SPNA45_01674

8. 5-phosphoribose isomerase (rxn38284_c), EC 5.3.1.6
   ribose-5-phosphate <-> D-Ribulose5-phosphate  (cytosol)
   Genes: gva:HMPREF0424_0296

9. Erythrose-4-Phosphate Epimerase (rxn28146_c), EC 5.1.3.1
   D-Ribulose5-phosphate <-> D-Xylulose5-phosphate  (cytosol)
   Genes: gva:HMPREF0424_0803

10. D-Xylulose 5-Phosphate D-Glyceraldehyde-3-Phosphate-Lyase (Adding Phosphate; Acetyl-Phosphate-Forming) (rxn01187_c), EC 4.1.2.22, 4.1.2.9
   Phosphate + D-Xylulose5-phosphate -> H2O + Glyceraldehyde3-phosphate + Acetylphosphate  (cytosol)
   Genes: gvg:HMPREF0421_20576

11. Ribokinase (rxn33469_c), EC 2.7.1.15
   ATP + D-Ribose <-> ADP + H+ + ribose-5-phosphate  (cytosol)
   Genes: mbj:KQ51_01759 or gva:HMPREF0424_1334 or phau:PH4a_17015 or psea:WY02_22125

12. 5-phosphoribose pyrophosphorylase (rxn38273_c), EC 2.7.6.1
   ribose-5-phosphate + ATP <-> PRPP + AMP + H+  (cytosol)
   Genes: gva:HMPREF0424_1015 or gva:HMPREF0424_1175

13. Deoxyribokinase (rxn01987_c), EC 2.7.1.15
   deoxyribose-5-phosphate + ADP + H+ <-> Thyminose + ATP  (cytosol)
   Genes: mbj:KQ51_01759 or gva:HMPREF0424_1334 or phau:PH4a_17015 or psea:WY02_22125